# Cardiolipin Biosynthesis CL(11:0/i-15:0/20:0/i-22:0) (SMP0262384)

Organism: Mus musculus
Category: Metabolite Pathway / Metabolic

## Summary
Cardiolipin (CL) is an important component of the inner mitochondrial membrane where it constitutes about 20% of the total lipid composition. It is essential for the optimal function of numerous enzymes that are involved in mitochondrial energy metabolism (Wikipedia). Cardiolipin biosynthesis occurs mainly in the mitochondria, but there also exists an alternative synthesis route for CDP-diacylglycerol that takes place in the endoplasmic reticulum. This second route may supplement this pathway. All membrane-localized enzymes are coloured dark green in the image. First, dihydroxyacetone phosphate (or glycerone phosphate) from glycolysis is used by the cytosolic enzyme glycerol-3-phosphate dehydrogenase [NAD(+)] to synthesize sn-glycerol 3-phosphate. Second, the mitochondrial outer membrane enzyme glycerol-3-phosphate acyltransferase esterifies an acyl-group to the sn-1 position of sn-glycerol 3-phosphate to form 1-acyl-sn-glycerol 3-phosphate (lysophosphatidic acid or LPA). Third, the enzyme 1-acyl-sn-glycerol-3-phosphate acyltransferase converts LPA into phosphatidic acid (PA or 1,2-diacyl-sn-glycerol 3-phosphate) by esterifying an acyl-group to the sn-2 position of the glycerol backbone. PA is then transferred to the inner mitochondrial membrane to continue cardiolipin synthesis. Fourth, magnesium-dependent phosphatidate cytidylyltransferase catalyzes the conversion of PA into CDP-diacylglycerol. Fifth, CDP-diacylglycerol--glycerol-3-phosphate 3-phosphatidyltransferase synthesizes phosphatidylglycerophosphate (PGP). Sixth, phosphatidylglycerophosphatase and protein-tyrosine phosphatase dephosphorylates PGP to form phosphatidylglycerol (PG). Last, cardiolipin synthase catalyzes the synthesis of cardiolipin by transferring a phosphatidyl group from a second CDP-diacylglycerol to PG. It requires a divalent metal cation cofactor.

## References
PMID 3027100, PMID 3755721, PMID 3015943, PMID 1721057, PMID 16682971, PMID 16141072